One subsystem of Path2Models BMID000000141528, a genome-scale metabolic model of Rickettsia prowazekii str. Chernikova: 19 reactions and 9 genes.
The model assigns no subsystems; reactions are grouped by the KEGG pathway of their KEGG reaction, so a group may be only a fragment of its pathway. Arrows are two-way because the pipeline did not curate directions.

1. S-adenosyl-L-methionine:3-(all-trans-octaprenyl)benzene-1,2-diol 2-O-methyltransferase, EC 2.1.1.222, 2.1.1.64
   H(+) + 2-methoxy-6-(all-trans-octaprenyl)phenol + S-adenosyl-L-homocysteine ⇌ S-adenosyl-L-methionine + 3-(all-trans-octaprenyl)benzene-1,2-diol  (intracellular)
   Genes: ubiG [M9W_02990]

2. R04987, EC 1.14.13.-
   3-(all-trans-octaprenyl)benzene-1,2-diol + H2O + NADP(+) ⇌ H(+) + 2-octaprenylphenol + dioxygen + NADPH  (intracellular)
   Genes: ubiB [M9W_03260]

3. 3-octaprenyl-4-hydroxybenzoate carboxy-lyase, EC 4.1.1.-
   H(+) + 4-hydroxy-3-octaprenylbenzoate ⇌ CO(2) + 2-octaprenylphenol  (intracellular)
   Genes: M9W_RS02735 [M9W_02600] or M9W_RS04165 [M9W_03975]

4. 4-hydroxy-3-polyprenylbenzoate carboxy-lyase, EC 4.1.1.-
   H(+) + 4-Hydroxy-3-polyprenylbenzoate ⇌ CO(2) + 2-Polyprenylphenol  (intracellular)
   Genes: M9W_RS02735 [M9W_02600] or M9W_RS04165 [M9W_03975]

5. 2-polyprenylphenol,NADPH:oxygen oxidoreductase (6-hydroxylating)
   H2O + NADP(+) + 2-Polyprenyl-6-hydroxyphenol ⇌ H(+) + dioxygen + 2-Polyprenylphenol + NADPH  (intracellular)
   Genes: ubiB [M9W_03260]

6. R08775, EC 1.14.13.-
   H2O + NADP(+) + 2-Polyprenyl-3-methyl-5-hydroxy-6-methoxy-1,4-benzoquinone ⇌ H(+) + dioxygen + NADPH + 2-Polyprenyl-3-methyl-6-methoxy-1,4-benzoquinone  (intracellular)
   Genes: M9W_RS00955 [M9W_00930]

7. R08774, EC 2.1.1.201
   S-adenosyl-L-homocysteine + 2-Polyprenyl-3-methyl-6-methoxy-1,4-benzoquinone ⇌ S-adenosyl-L-methionine + 2-Polyprenyl-6-methoxy-1,4-benzoquinone  (intracellular)
   Genes: ubiE [M9W_03265]

8. R08773, EC 1.14.13.-
   H2O + 2-Polyprenyl-6-methoxy-1,4-benzoquinone ⇌ dioxygen + 2-Polyprenyl-6-methoxyphenol  (intracellular)
   Genes: ubiH [M9W_02685]

9. S-adenosyl-L-methionine:3-polyprenylcatechol 1-O-methyltransferase, EC 2.1.1.222
   H(+) + S-adenosyl-L-homocysteine + 2-Polyprenyl-6-methoxyphenol ⇌ S-adenosyl-L-methionine + 2-Polyprenyl-6-hydroxyphenol  (intracellular)
   Genes: ubiG [M9W_02990]

10. R08781, EC 2.1.1.114, 2.1.1.64
   S-adenosyl-L-homocysteine + Ubiquinone ⇌ S-adenosyl-L-methionine + 2-Polyprenyl-3-methyl-5-hydroxy-6-methoxy-1,4-benzoquinone  (intracellular)
   Genes: ubiG [M9W_02990]

11. R05614, EC 2.1.1.64
   H(+) + S-adenosyl-L-homocysteine + Ubiquinone-8 ⇌ S-adenosyl-L-methionine + 5-hydroxy-6-methoxy-3-methyl-2-octaprenyl-1,4-benzoquinone  (intracellular)
   Genes: ubiG [M9W_02990]

12. R06859, EC 2.1.1.163
   H(+) + Phylloquinone + S-adenosyl-L-homocysteine ⇌ S-adenosyl-L-methionine + demethylphylloquinone  (intracellular)
   Genes: ubiE [M9W_03265]

13. S-adenosyl-L-methione:demethylmenaquinone methyltransferase, EC 2.1.1.163
   H(+) + S-adenosyl-L-homocysteine + Menaquinone ⇌ S-adenosyl-L-methionine + 2-Demethylmenaquinone  (intracellular)
   Genes: ubiE [M9W_03265]

14. methyltransferase, EC 2.1.1.163, 2.1.1.201
   H(+) + S-adenosyl-L-homocysteine + 2-Octaprenyl-3-methyl-6-methoxy-1,4-benzoquinone ⇌ S-adenosyl-L-methionine + 6-methoxy-2-octaprenyl-1,4-benzoquinone  (intracellular)
   Genes: ubiE [M9W_03265]

15. R04989, EC 1.14.13.-
   2-methoxy-6-(all-trans-octaprenyl)phenol + dioxygen + NADPH ⇌ 6-methoxy-2-octaprenyl-1,4-benzoquinone + H2O + NADP(+)  (intracellular)
   Genes: ubiH [M9W_02685]

16. R04984, EC 1.14.13.-
   H(+) + H2O + NADP(+) + 2-Hexaprenyl-3-methyl-5-hydroxy-6-methoxy-1,4-benzoquinone ⇌ H(+) + dioxygen + NADPH + 2-Hexaprenyl-3-methyl-6-methoxy-1,4-benzoquinone  (intracellular)
   Genes: M9W_RS00955 [M9W_00930]

17. L-tyrosine:2-oxoglutarate aminotransferase, EC 2.6.1.1, 2.6.1.5, 2.6.1.57, 2.6.1.9
   2-oxoglutarate + L-tyrosine zwitterion ⇌ 3-(4-hydroxyphenyl)pyruvate + L-glutamate  (intracellular)
   Genes: M9W_RS00450 [M9W_00430]

18. Polyisopentenylpyrolinate:4-hydroxybenzoate nonaprenyltransferase, EC 2.5.1.-, 2.5.1.39
   H(+) + diphosphate(3-) + 4-Hydroxy-3-polyprenylbenzoate ⇌ 4-hydroxybenzoate + all-trans-Polyprenyl diphosphate  (intracellular)
   Genes: ubiA [M9W_03295]

19. all-trans-octaprenyl-diphosphate:4-hydroxybenzoate 3-octaprenyltransferase, EC 2.5.1.-, 2.5.1.39
   4-hydroxybenzoate + all-trans-Octaprenyl diphosphate ⇌ diphosphate(3-) + 4-hydroxy-3-octaprenylbenzoate  (intracellular)
   Genes: ubiA [M9W_03295]

Subsystem: Ubiquinone and other terpenoid-quinone biosynthesis